One subsystem of AGORA2 Staphylococcus aureus M1044, a genome-scale metabolic model of Staphylococcus aureus M1044, version 2.01: 7 reactions and 9 genes.

1. Formate Dehydrogenase, EC 1.2.1.2
   Formate + NAD+ → CO2 + NADH  (cytosol)
   Genes: WUU_RS06215 or WUU_RS04685 or WUU_RS06075
   Rhea 15988; KEGG R00519; MetaNetX MNXR99475

2. Glycoaldehyde:CO2 ligase, EC 4.1.1.40
   CO2 + glycolaldehyde → H+ + 3-hydroxypyruvate  (cytosol)
   MetaNetX MNXR3013

3. glu-L[c]:ferredoxin oxidoreductase (transaminating), EC 1.4.7.1
   Oxidized ferredoxin + 2 L-glutamate ⇌ 2-Oxoglutarate + Reduced ferredoxin + L-glutamine  (cytosol)
   Genes: WUU_RS06960
   MetaNetX MNXR35431

4. Glyoxylate Oxidase
   glyoxylate + H2O + NAD+ → 2 H+ + NADH + oxalate(2-)  (cytosol)
   Genes: WUU_RS17260 or WUU_RS05320
   MetaNetX MNXR100304

5. Glycolate dehydrogenase (NAD), EC 1.1.1.26
   glyoxylate + H+ + NADH → glycolate + NAD+  (cytosol)
   Genes: (WUU_RS06190 or WUU_RS11775) and (WUU_RS11775 or WUU_RS06190)
   MetaNetX MNXR2759

6. Glycolate Dehydrogenase (NADP), EC 1.1.1.79
   glyoxylate + H+ + NADPH → glycolate + NADP+  (cytosol)
   Genes: (WUU_RS06190 or WUU_RS11775) and (WUU_RS11775 or WUU_RS06190)
   Rhea 10995; KEGG R00465; MetaNetX MNXR100332

7. Phosphoglycolate Phosphatase, EC 3.1.3.18
   2-phosphonatoglycolate(3-) + H2O → glycolate + phosphate  (cytosol)
   Genes: WUU_RS06270
   MetaNetX MNXR4193

Genes: WUU_RS06215, WUU_RS04685, WUU_RS06075, WUU_RS06960, WUU_RS17260, WUU_RS05320, WUU_RS06190, WUU_RS11775, WUU_RS06270

Subsystem: Glyoxylate and dicarboxylate metabolism